One subsystem of recon2 (ImNotaGit/MTA), a genome-scale metabolic model of Homo sapiens: 10 reactions and 109 genes (part 1 of 3).

1. ATP synthase (four protons for one ATP), EC 3.6.3.14
   4 H+ [cytosol] + ADP [mitochondrion] + phosphate [mitochondrion] -> 3 H+ [mitochondrion] + H2O [mitochondrion] + ATP [mitochondrion]
   Genes: (ATP5F1D and ATP5F1A and ATP5F1B and ATP5F1C and ATP5F1E or ATP5F1A and ATP5F1D and ATP5F1E and ATP5F1B and ATP5F1C or ATP5F1D and ATP5F1C and ATP5F1A and ATP5F1E and ATP5F1B or ATP5F1A and ATP5F1D and ATP5F1B and ATP5F1C and ATP5F1E or ATP5F1D and ATP5F1A and ATP5F1E and ATP5F1B and ATP5F1C or ATP5F1D and ATP5F1A and ATP5F1B and ATP5F1C and ATP5F1E or ATP5F1D and ATP5F1A and ATP5F1E and ATP5F1B and ATP5F1C or ATP5F1D and ATP5F1A and ATP5F1C and ATP5F1B and ATP5F1E or ATP5F1A and ATP5F1C and ATP5F1D and ATP5F1B and ATP5F1E or ATP5F1D and ATP5F1A and ATP5F1B and ATP5F1C and ATP5F1E or ATP5F1D and ATP5F1E and ATP5F1B and ATP5F1C and ATP5F1A or ATP5F1D and ATP5F1B and ATP5F1C and ATP5F1A and ATP5F1E or ATP5F1D and ATP5F1C and ATP5F1B and ATP5F1A and ATP5F1E or ATP5F1C and ATP5F1D and ATP5F1E and ATP5F1B and ATP5F1A or ATP5F1D and ATP5F1A and ATP5F1C and ATP5F1E and ATP5F1B or ATP5F1D and ATP5F1A and ATP5F1E and ATP5F1B and ATP5F1C or ATP5F1D and ATP5F1C and ATP5F1A and ATP5F1B and ATP5F1E or ATP5F1D and ATP5F1B and ATP5F1C and ATP5F1A and ATP5F1E or ATP5F1C and ATP5F1D and ATP5F1B and ATP5F1A and ATP5F1E or ATP5F1D and ATP5F1E and ATP5F1B and ATP5F1C and ATP5F1A or ATP5F1C and ATP5F1D and ATP5F1A and ATP5F1B and ATP5F1E or ATP5F1D and ATP5F1C and ATP5F1E and ATP5F1B and ATP5F1A or ATP5F1A and ATP5F1C and ATP5F1D and ATP5F1E and ATP5F1B or ATP5F1C and ATP5F1D and ATP5F1A and ATP5F1E and ATP5F1B) and (ATP5MG and NSF and ATP5PD and ATP5MF and ATP5PF and ATP5MC1 and ATP5ME and ATP5PB or ATP5MC3 and NSF and ATP5PB and ATP5PD and ATP5ME and ATP5MG and ATP5MF and ATP5PF or NSF and ATP5PB and ATP5PD and ATP5ME and ATP5MG and ATP5MC2 and ATP5MF and ATP5PF or ATP5MG and NSF and ATP5PD and ATP5PF and ATP5MF and ATP5MC3 and ATP5ME and ATP5PB or NSF and ATP5PB and ATP5PD and ATP5MC1 and ATP5ME and ATP5MG and ATP5MF and ATP5PF or ATP5MC3 and NSF and ATP5MF and ATP5PB and ATP5PD and ATP5ME and ATP5MG and ATP5PF or ATP5MG and NSF and ATP5PD and ATP5MF and ATP5PF and ATP5PB and ATP5MC3 and ATP5ME or ATP5MC3 and ATP5MG and NSF and ATP5PD and ATP5PB and ATP5MF and ATP5PF and ATP5ME or ATP5MG and NSF and ATP5PD and ATP5PB and ATP5PF and ATP5MF and ATP5MC3 and ATP5ME or NSF and ATP5MF and ATP5PD and ATP5PF and ATP5MC1 and ATP5ME and ATP5PB and ATP5MG or ATP5MG and ATP5MC2 and NSF and ATP5PD and ATP5PF and ATP5MF and ATP5ME and ATP5PB or ATP5MG and NSF and ATP5PD and ATP5MF and ATP5PB and ATP5PF and ATP5MC3 and ATP5ME or ATP5MG and NSF and ATP5MC1 and ATP5MF and ATP5PB and ATP5PD and ATP5PF and ATP5ME or ATP5MG and NSF and ATP5PD and ATP5MF and ATP5MC3 and ATP5PF and ATP5ME and ATP5PB or NSF and ATP5PD and ATP5ME and ATP5PB and ATP5MG and ATP5MF and ATP5PF and ATP5MC3 or NSF and ATP5MF and ATP5PB and ATP5PD and ATP5MC1 and ATP5ME and ATP5MG and ATP5PF or ATP5MG and NSF and ATP5MC1 and ATP5PD and ATP5MF and ATP5PF and ATP5ME and ATP5PB or NSF and ATP5PD and ATP5ME and ATP5PB and ATP5MG and ATP5PF and ATP5MC3 and ATP5MF or NSF and ATP5MF and ATP5PD and ATP5ME and ATP5PB and ATP5MG and ATP5MC3 and ATP5PF or ATP5MG and ATP5MC2 and NSF and ATP5PD and ATP5MF and ATP5PB and ATP5PF and ATP5ME or NSF and ATP5PD and ATP5PF and ATP5ME and ATP5PB and ATP5MG and ATP5MC3 and ATP5MF or NSF and ATP5PF and ATP5PB and ATP5PD and ATP5ME and ATP5MG and ATP5MC2 and ATP5MF or ATP5MG and ATP5MC2 and NSF and ATP5PD and ATP5MF and ATP5PF and ATP5ME and ATP5PB or ATP5MC3 and NSF and ATP5PB and ATP5PD and ATP5ME and ATP5MG and ATP5MF and ATP5PF or ATP5MG and NSF and ATP5PD and ATP5PB and ATP5PF and ATP5MF and ATP5MC3 and ATP5ME or NSF and ATP5MF and ATP5PB and ATP5PD and ATP5ME and ATP5MG and ATP5MC2 and ATP5PF or NSF and ATP5PD and ATP5MC1 and ATP5ME and ATP5PB and ATP5MG and ATP5MF and ATP5PF or ATP5MC3 and ATP5MG and NSF and ATP5PD and ATP5MF and ATP5PB and ATP5PF and ATP5ME or ATP5MG and NSF and ATP5MC1 and ATP5MF and ATP5PD and ATP5PF and ATP5ME and ATP5PB or NSF and ATP5PB and ATP5PF and ATP5PD and ATP5MC1 and ATP5ME and ATP5MG and ATP5MF or NSF and ATP5MF and ATP5PB and ATP5PD and ATP5ME and ATP5MC3 and ATP5MG and ATP5PF or ATP5MG and ATP5MC2 and NSF and ATP5PD and ATP5MF and ATP5PB and ATP5PF and ATP5ME or ATP5MG and NSF and ATP5MC1 and ATP5PB and ATP5PD and ATP5MF and ATP5PF and ATP5ME or ATP5MG and NSF and ATP5PD and ATP5MC2 and ATP5PB and ATP5PF and ATP5MF and ATP5ME or ATP5MG and NSF and ATP5MC1 and ATP5PD and ATP5MF and ATP5PF and ATP5ME and ATP5PB or NSF and ATP5PD and ATP5ME and ATP5MC3 and ATP5PB and ATP5MG and ATP5MF and ATP5PF or ATP5MC2 and NSF and ATP5MF and ATP5PB and ATP5PD and ATP5ME and ATP5MG and ATP5PF or NSF and ATP5MF and ATP5PB and ATP5PD and ATP5ME and ATP5MG and ATP5MC3 and ATP5PF or ATP5MC3 and ATP5MG and NSF and ATP5PD and ATP5MF and ATP5PF and ATP5PB and ATP5ME or NSF and ATP5PB and ATP5PD and ATP5PF and ATP5ME and ATP5MG and ATP5MC3 and ATP5MF or ATP5MG and NSF and ATP5PD and ATP5PF and ATP5PB and ATP5MF and ATP5MC3 and ATP5ME or NSF and ATP5PB and ATP5PF and ATP5PD and ATP5ME and ATP5MC3 and ATP5MG and ATP5MF or NSF and ATP5PB and ATP5PD and ATP5ME and ATP5MC3 and ATP5MG and ATP5MF and ATP5PF or NSF and ATP5PF and ATP5PD and ATP5MC1 and ATP5ME and ATP5PB and ATP5MG and ATP5MF or ATP5MG and NSF and ATP5MC1 and ATP5PD and ATP5PB and ATP5PF and ATP5MF and ATP5ME or ATP5MG and NSF and ATP5PD and ATP5PB and ATP5PF and ATP5MF and ATP5MC1 and ATP5ME or ATP5MC3 and NSF and ATP5PB and ATP5PD and ATP5ME and ATP5MG and ATP5MF and ATP5PF or ATP5MG and NSF and ATP5PD and ATP5MF and ATP5PF and ATP5MC1 and ATP5ME and ATP5PB or ATP5MG and NSF and ATP5MC1 and ATP5PD and ATP5MF and ATP5PF and ATP5PB and ATP5ME or ATP5MG and NSF and ATP5PD and ATP5MF and ATP5PF and ATP5ME and ATP5MC3 and ATP5PB or ATP5MG and ATP5MC2 and NSF and ATP5PD and ATP5PB and ATP5PF and ATP5MF and ATP5ME or ATP5MG and ATP5MC2 and NSF and ATP5PD and ATP5PF and ATP5MF and ATP5PB and ATP5ME or ATP5MG and NSF and ATP5MC1 and ATP5PF and ATP5PB and ATP5PD and ATP5MF and ATP5ME or ATP5MG and NSF and ATP5MC1 and ATP5PD and ATP5PB and ATP5PF and ATP5MF and ATP5ME or ATP5MG and NSF and ATP5PD and ATP5MF and ATP5MC2 and ATP5PB and ATP5PF and ATP5ME or NSF and ATP5PB and ATP5PD and ATP5ME and ATP5MG and ATP5MF and ATP5PF and ATP5MC3 or ATP5MG and NSF and ATP5MC1 and ATP5MF and ATP5PB and ATP5PD and ATP5PF and ATP5ME or ATP5MG and NSF and ATP5PD and ATP5PB and ATP5PF and ATP5MF and ATP5ME and ATP5MC3 or ATP5MG and NSF and ATP5PD and ATP5MF and ATP5PF and ATP5PB and ATP5MC1 and ATP5ME or NSF and ATP5PB and ATP5PD and ATP5PF and ATP5ME and ATP5MG and ATP5MC2 and ATP5MF or ATP5MC3 and NSF and ATP5PB and ATP5PD and ATP5ME and ATP5MG and ATP5PF and ATP5MF or NSF and ATP5PD and ATP5ME and ATP5PB and ATP5MG and ATP5MC2 and ATP5MF and ATP5PF or ATP5MG and ATP5MC2 and NSF and ATP5PD and ATP5MF and ATP5PB and ATP5PF and ATP5ME or ATP5MC2 and NSF and ATP5MF and ATP5PD and ATP5ME and ATP5PB and ATP5MG and ATP5PF or ATP5MG and NSF and ATP5PD and ATP5MF and ATP5MC2 and ATP5PB and ATP5PF and ATP5ME or ATP5MG and NSF and ATP5PD and ATP5PB and ATP5MF and ATP5PF and ATP5MC1 and ATP5ME or ATP5MC3 and ATP5MG and NSF and ATP5PD and ATP5PB and ATP5MF and ATP5PF and ATP5ME or NSF and ATP5PF and ATP5PB and ATP5PD and ATP5ME and ATP5MG and ATP5MF and ATP5MC3 or ATP5MC3 and NSF and ATP5PD and ATP5ME and ATP5PB and ATP5MG and ATP5MF and ATP5PF or ATP5MC2 and NSF and ATP5PB and ATP5PD and ATP5ME and ATP5MG and ATP5PF and ATP5MF or ATP5MG and NSF and ATP5PD and ATP5MF and ATP5PB and ATP5PF and ATP5MC1 and ATP5ME or NSF and ATP5PD and ATP5MC1 and ATP5ME and ATP5PB and ATP5MG and ATP5PF and ATP5MF or ATP5MC3 and NSF and ATP5MF and ATP5PB and ATP5PD and ATP5ME and ATP5MG and ATP5PF or ATP5MC2 and NSF and ATP5PB and ATP5PD and ATP5ME and ATP5MG and ATP5MF and ATP5PF or NSF and ATP5PB and ATP5PD and ATP5ME and ATP5MG and ATP5MF and ATP5PF and ATP5MC3 or ATP5MG and NSF and ATP5PD and ATP5MF and ATP5PB and ATP5PF and ATP5ME and ATP5MC3 or ATP5MC3 and NSF and ATP5PF and ATP5PD and ATP5ME and ATP5PB and ATP5MG and ATP5MF or ATP5MG and NSF and ATP5PD and ATP5PB and ATP5MF and ATP5PF and ATP5MC1 and ATP5ME or ATP5MG and NSF and ATP5PD and ATP5PF and ATP5MF and ATP5MC2 and ATP5PB and ATP5ME or ATP5MG and NSF and ATP5MC1 and ATP5PD and ATP5MF and ATP5PF and ATP5ME and ATP5PB or NSF and ATP5PB and ATP5PD and ATP5ME and ATP5MG and ATP5MC2 and ATP5MF and ATP5PF or NSF and ATP5MF and ATP5PF and ATP5PB and ATP5PD and ATP5MC1 and ATP5ME and ATP5MG or NSF and ATP5PF and ATP5PD and ATP5ME and ATP5PB and ATP5MG and ATP5MF and ATP5MC3 or ATP5MC3 and NSF and ATP5MF and ATP5PB and ATP5PD and ATP5ME and ATP5MG and ATP5PF or ATP5MG and ATP5MC2 and NSF and ATP5PD and ATP5PF and ATP5MF and ATP5ME and ATP5PB or NSF and ATP5MF and ATP5PD and ATP5ME and ATP5PB and ATP5MG and ATP5PF and ATP5MC3 or ATP5MG and NSF and ATP5PD and ATP5MF and ATP5PB and ATP5PF and ATP5MC3 and ATP5ME or ATP5MG and NSF and ATP5PD and ATP5MF and ATP5PB and ATP5PF and ATP5MC1 and ATP5ME or ATP5MG and ATP5MC2 and NSF and ATP5PD and ATP5PB and ATP5MF and ATP5PF and ATP5ME or ATP5MC3 and ATP5MG and NSF and ATP5PD and ATP5MF and ATP5PB and ATP5PF and ATP5ME or ATP5MG and NSF and ATP5PD and ATP5PF and ATP5MF and ATP5ME and ATP5MC3 and ATP5PB or ATP5MC2 and NSF and ATP5PD and ATP5PF and ATP5ME and ATP5PB and ATP5MG and ATP5MF or ATP5MC2 and NSF and ATP5MF and ATP5PB and ATP5PF and ATP5PD and ATP5ME and ATP5MG or ATP5MC3 and NSF and ATP5PD and ATP5ME and ATP5PB and ATP5MG and ATP5PF and ATP5MF or NSF and ATP5PF and ATP5PB and ATP5PD and ATP5ME and ATP5MC3 and ATP5MG and ATP5MF or NSF and ATP5PF and ATP5PD and ATP5ME and ATP5MC3 and ATP5PB and ATP5MG and ATP5MF or ATP5MG and NSF and ATP5PD and ATP5MF and ATP5MC3 and ATP5PF and ATP5ME and ATP5PB or ATP5MG and NSF and ATP5MC1 and ATP5PF and ATP5PD and ATP5MF and ATP5ME and ATP5PB or ATP5MG and NSF and ATP5PD and ATP5PB and ATP5MF and ATP5MC1 and ATP5PF and ATP5ME or ATP5MG and NSF and ATP5PD and ATP5PF and ATP5MF and ATP5ME and ATP5MC3 and ATP5PB or ATP5MC3 and ATP5MG and NSF and ATP5PD and ATP5MF and ATP5PB and ATP5PF and ATP5ME or ATP5MG and NSF and ATP5MC1 and ATP5PB and ATP5PD and ATP5MF and ATP5PF and ATP5ME or ATP5MG and NSF and ATP5PD and ATP5MF and ATP5PB and ATP5MC1 and ATP5PF and ATP5ME or NSF and ATP5MF and ATP5PD and ATP5ME and ATP5PB and ATP5MG and ATP5PF and ATP5MC3 or NSF and ATP5PB and ATP5PD and ATP5ME and ATP5MG and ATP5MC3 and ATP5MF and ATP5PF or ATP5MG and ATP5MC2 and NSF and ATP5PD and ATP5MF and ATP5PF and ATP5ME and ATP5PB or ATP5MG and NSF and ATP5PD and ATP5PB and ATP5PF and ATP5MF and ATP5ME and ATP5MC3 or ATP5MC3 and NSF and ATP5MF and ATP5PF and ATP5PD and ATP5ME and ATP5PB and ATP5MG or NSF and ATP5PB and ATP5PF and ATP5PD and ATP5ME and ATP5MG and ATP5MC3 and ATP5MF or ATP5MG and NSF and ATP5PD and ATP5MF and ATP5PF and ATP5MC3 and ATP5ME and ATP5PB or ATP5MC3 and ATP5MG and NSF and ATP5PD and ATP5PB and ATP5MF and ATP5PF and ATP5ME or ATP5MG and NSF and ATP5MC1 and ATP5PD and ATP5PF and ATP5MF and ATP5ME and ATP5PB or NSF and ATP5MF and ATP5PB and ATP5PD and ATP5ME and ATP5MG and ATP5MC3 and ATP5PF or ATP5MG and NSF and ATP5PD and ATP5PB and ATP5MF and ATP5MC3 and ATP5PF and ATP5ME or ATP5MG and NSF and ATP5PD and ATP5MF and ATP5PF and ATP5MC3 and ATP5ME and ATP5PB or ATP5MG and NSF and ATP5MC1 and ATP5PF and ATP5MF and ATP5PD and ATP5ME and ATP5PB or ATP5MC2 and NSF and ATP5PB and ATP5PD and ATP5ME and ATP5MG and ATP5MF and ATP5PF or ATP5MG and ATP5MC2 and NSF and ATP5PD and ATP5MF and ATP5PB and ATP5PF and ATP5ME or NSF and ATP5PB and ATP5PD and ATP5ME and ATP5MG and ATP5MC2 and ATP5MF and ATP5PF or NSF and ATP5PB and ATP5PD and ATP5ME and ATP5MC3 and ATP5MG and ATP5PF and ATP5MF or ATP5MG and NSF and ATP5PD and ATP5MF and ATP5PF and ATP5MC1 and ATP5ME and ATP5PB or ATP5MG and NSF and ATP5PD and ATP5MF and ATP5PF and ATP5ME and ATP5MC3 and ATP5PB or ATP5MG and NSF and ATP5PD and ATP5MF and ATP5MC2 and ATP5PB and ATP5PF and ATP5ME or NSF and ATP5PB and ATP5PD and ATP5ME and ATP5MC3 and ATP5MG and ATP5MF and ATP5PF or ATP5MG and NSF and ATP5PD and ATP5PB and ATP5PF and ATP5MF and ATP5ME and ATP5MC3 or ATP5MG and NSF and ATP5MC1 and ATP5PD and ATP5MF and ATP5PB and ATP5PF and ATP5ME or ATP5MG and NSF and ATP5PD and ATP5MF and ATP5PF and ATP5ME and ATP5MC3 and ATP5PB or ATP5MG and NSF and ATP5PD and ATP5MF and ATP5PB and ATP5MC2 and ATP5PF and ATP5ME or NSF and ATP5PD and ATP5MC1 and ATP5ME and ATP5PB and ATP5MG and ATP5MF and ATP5PF or ATP5MG and ATP5MC2 and NSF and ATP5PD and ATP5PB and ATP5MF and ATP5PF and ATP5ME or ATP5MC3 and NSF and ATP5PB and ATP5PD and ATP5PF and ATP5ME and ATP5MG and ATP5MF or NSF and ATP5MF and ATP5PB and ATP5PD and ATP5ME and ATP5MC3 and ATP5MG and ATP5PF or NSF and ATP5PD and ATP5MC1 and ATP5ME and ATP5PB and ATP5MG and ATP5MF and ATP5PF or NSF and ATP5MF and ATP5PB and ATP5PD and ATP5MC1 and ATP5ME and ATP5MG and ATP5PF or ATP5MG and NSF and ATP5MC1 and ATP5PD and ATP5MF and ATP5PB and ATP5PF and ATP5ME or ATP5MG and NSF and ATP5MC1 and ATP5PD and ATP5PB and ATP5PF and ATP5MF and ATP5ME or ATP5MC3 and NSF and ATP5MF and ATP5PF and ATP5PB and ATP5PD and ATP5ME and ATP5MG or ATP5MG and NSF and ATP5PD and ATP5MF and ATP5PF and ATP5ME and ATP5MC3 and ATP5PB or ATP5MG and NSF and ATP5MC1 and ATP5PD and ATP5PB and ATP5MF and ATP5PF and ATP5ME or ATP5MG and NSF and ATP5PD and ATP5PB and ATP5MF and ATP5PF and ATP5MC1 and ATP5ME or ATP5MC3 and ATP5MG and NSF and ATP5PD and ATP5MF and ATP5PB and ATP5PF and ATP5ME or ATP5MG and NSF and ATP5PD and ATP5PB and ATP5MF and ATP5PF and ATP5ME and ATP5MC3 or NSF and ATP5PB and ATP5PF and ATP5PD and ATP5ME and ATP5MG and ATP5MC2 and ATP5MF or ATP5MC3 and NSF and ATP5PB and ATP5PD and ATP5PF and ATP5ME and ATP5MG and ATP5MF or ATP5MC2 and NSF and ATP5MF and ATP5PF and ATP5PB and ATP5PD and ATP5ME and ATP5MG or ATP5MG and ATP5MC2 and NSF and ATP5PD and ATP5PF and ATP5MF and ATP5ME and ATP5PB or NSF and ATP5MF and ATP5PB and ATP5PD and ATP5ME and ATP5MC3 and ATP5MG and ATP5PF or ATP5MG and NSF and ATP5PD and ATP5PB and ATP5MF and ATP5PF and ATP5MC1 and ATP5ME or ATP5MC2 and NSF and ATP5PB and ATP5PD and ATP5ME and ATP5MG and ATP5PF and ATP5MF or ATP5MG and NSF and ATP5PD and ATP5MF and ATP5PB and ATP5PF and ATP5MC1 and ATP5ME or ATP5MG and NSF and ATP5MC1 and ATP5PD and ATP5MF and ATP5PB and ATP5PF and ATP5ME or ATP5MG and NSF and ATP5PD and ATP5MF and ATP5MC2 and ATP5PF and ATP5ME and ATP5PB or ATP5MC3 and NSF and ATP5PB and ATP5PD and ATP5ME and ATP5MG and ATP5PF and ATP5MF or ATP5MG and NSF and ATP5PD and ATP5MF and ATP5MC2 and ATP5PF and ATP5ME and ATP5PB or NSF and ATP5PB and ATP5PD and ATP5MC1 and ATP5ME and ATP5MG and ATP5MF and ATP5PF or ATP5MG and NSF and ATP5PD and ATP5MF and ATP5PB and ATP5PF and ATP5ME and ATP5MC3 or ATP5MG and NSF and ATP5PD and ATP5MF and ATP5MC2 and ATP5PB and ATP5PF and ATP5ME or NSF and ATP5PD and ATP5PF and ATP5ME and ATP5PB and ATP5MG and ATP5MC2 and ATP5MF or ATP5MG and ATP5MC2 and NSF and ATP5PD and ATP5PB and ATP5PF and ATP5MF and ATP5ME or ATP5MG and NSF and ATP5PD and ATP5PB and ATP5PF and ATP5MF and ATP5ME and ATP5MC3 or ATP5MG and NSF and ATP5PD and ATP5MF and ATP5MC3 and ATP5PF and ATP5ME and ATP5PB or ATP5MG and ATP5MC2 and NSF and ATP5PD and ATP5PF and ATP5PB and ATP5MF and ATP5ME or NSF and ATP5PB and ATP5PD and ATP5ME and ATP5MG and ATP5PF and ATP5MC3 and ATP5MF or ATP5MG and NSF and ATP5PD and ATP5PF and ATP5MF and ATP5PB and ATP5ME and ATP5MC3 or NSF and ATP5PD and ATP5ME and ATP5PB and ATP5MG and ATP5MC3 and ATP5MF and ATP5PF or NSF and ATP5PD and ATP5MC1 and ATP5ME and ATP5PB and ATP5MG and ATP5PF and ATP5MF or ATP5MG and NSF and ATP5PD and ATP5PB and ATP5PF and ATP5MF and ATP5ME and ATP5MC3 or ATP5MG and NSF and ATP5PD and ATP5PB and ATP5MC2 and ATP5PF and ATP5MF and ATP5ME or ATP5MC3 and NSF and ATP5PD and ATP5ME and ATP5PB and ATP5MG and ATP5MF and ATP5PF or ATP5MG and NSF and ATP5MC1 and ATP5PB and ATP5PD and ATP5PF and ATP5MF and ATP5ME or ATP5MC2 and NSF and ATP5PF and ATP5PB and ATP5PD and ATP5ME and ATP5MG and ATP5MF or ATP5MG and NSF and ATP5PD and ATP5PF and ATP5MF and ATP5MC3 and ATP5ME and ATP5PB or NSF and ATP5PB and ATP5PD and ATP5MC1 and ATP5ME and ATP5MG and ATP5PF and ATP5MF or ATP5MC3 and NSF and ATP5MF and ATP5PB and ATP5PF and ATP5PD and ATP5ME and ATP5MG or ATP5MG and NSF and ATP5PD and ATP5PB and ATP5PF and ATP5MF and ATP5MC3 and ATP5ME or ATP5MG and NSF and ATP5MC1 and ATP5PD and ATP5MF and ATP5PF and ATP5ME and ATP5PB or NSF and ATP5MF and ATP5PB and ATP5PD and ATP5ME and ATP5MG and ATP5MC2 and ATP5PF or ATP5MG and NSF and ATP5PD and ATP5PB and ATP5MF and ATP5MC2 and ATP5PF and ATP5ME or ATP5MG and NSF and ATP5PD and ATP5MF and ATP5PB and ATP5PF and ATP5MC1 and ATP5ME or ATP5MG and ATP5MC2 and NSF and ATP5PD and ATP5MF and ATP5PF and ATP5ME and ATP5PB or ATP5MG and NSF and ATP5MC1 and ATP5MF and ATP5PD and ATP5PF and ATP5ME and ATP5PB or NSF and ATP5PF and ATP5PD and ATP5ME and ATP5PB and ATP5MG and ATP5MC2 and ATP5MF or ATP5MG and NSF and ATP5PD and ATP5MF and ATP5MC2 and ATP5PB and ATP5PF and ATP5ME or ATP5MC3 and ATP5MG and NSF and ATP5PD and ATP5PB and ATP5PF and ATP5MF and ATP5ME or ATP5MG and NSF and ATP5MC1 and ATP5PB and ATP5PF and ATP5PD and ATP5MF and ATP5ME or ATP5MG and NSF and ATP5PD and ATP5MF and ATP5MC1 and ATP5PF and ATP5ME and ATP5PB or ATP5MC3 and ATP5MG and NSF and ATP5PD and ATP5MF and ATP5PF and ATP5ME and ATP5PB or NSF and ATP5PB and ATP5PD and ATP5ME and ATP5MG and ATP5MC2 and ATP5MF and ATP5PF or ATP5MC3 and ATP5MG and NSF and ATP5PD and ATP5PF and ATP5MF and ATP5ME and ATP5PB or ATP5MG and NSF and ATP5PD and ATP5MF and ATP5MC3 and ATP5PF and ATP5ME and ATP5PB or ATP5MG and NSF and ATP5PD and ATP5PB and ATP5MF and ATP5MC3 and ATP5PF and ATP5ME or ATP5MG and NSF and ATP5PD and ATP5PF and ATP5MF and ATP5ME and ATP5MC3 and ATP5PB or ATP5MG and NSF and ATP5PD and ATP5MF and ATP5PB and ATP5PF and ATP5ME and ATP5MC3 or NSF and ATP5PB and ATP5PD and ATP5ME and ATP5MG and ATP5MF and ATP5PF and ATP5MC3 or NSF and ATP5MF and ATP5PB and ATP5PD and ATP5PF and ATP5ME and ATP5MG and ATP5MC2 or ATP5MG and NSF and ATP5MC1 and ATP5PD and ATP5MF and ATP5PF and ATP5ME and ATP5PB or NSF and ATP5PB and ATP5PD and ATP5PF and ATP5MC1 and ATP5ME and ATP5MG and ATP5MF or ATP5MG and NSF and ATP5MC1 and ATP5PD and ATP5PB and ATP5MF and ATP5PF and ATP5ME or ATP5MG and NSF and ATP5PD and ATP5MF and ATP5PF and ATP5MC2 and ATP5ME and ATP5PB or ATP5MG and NSF and ATP5MC1 and ATP5PD and ATP5PB and ATP5MF and ATP5PF and ATP5ME or NSF and ATP5PB and ATP5PD and ATP5PF and ATP5ME and ATP5MC3 and ATP5MG and ATP5MF or NSF and ATP5PD and ATP5ME and ATP5MC3 and ATP5PB and ATP5MG and ATP5MF and ATP5PF or ATP5MG and NSF and ATP5MC1 and ATP5PD and ATP5MF and ATP5PF and ATP5ME and ATP5PB or NSF and ATP5PB and ATP5PF and ATP5PD and ATP5ME and ATP5MG and ATP5MF and ATP5MC3 or ATP5MG and NSF and ATP5PD and ATP5MC2 and ATP5PB and ATP5MF and ATP5PF and ATP5ME or NSF and ATP5PD and ATP5ME and ATP5MC3 and ATP5PB and ATP5MG and ATP5PF and ATP5MF or ATP5MG and NSF and ATP5PD and ATP5MF and ATP5PB and ATP5MC3 and ATP5PF and ATP5ME or ATP5MC3 and ATP5MG and NSF and ATP5PD and ATP5MF and ATP5PB and ATP5PF and ATP5ME or ATP5MG and NSF and ATP5PD and ATP5PB and ATP5MF and ATP5MC3 and ATP5PF and ATP5ME or ATP5MC2 and NSF and ATP5MF and ATP5PD and ATP5PF and ATP5ME and ATP5PB and ATP5MG or ATP5MG and NSF and ATP5PD and ATP5MF and ATP5PB and ATP5MC3 and ATP5PF and ATP5ME or NSF and ATP5PB and ATP5PD and ATP5ME and ATP5MC3 and ATP5MG and ATP5MF and ATP5PF or ATP5MC3 and ATP5MG and NSF and ATP5PD and ATP5MF and ATP5PB and ATP5PF and ATP5ME or ATP5MG and NSF and ATP5PD and ATP5MF and ATP5PF and ATP5MC1 and ATP5ME and ATP5PB or ATP5MG and NSF and ATP5PD and ATP5MF and ATP5PB and ATP5PF and ATP5MC1 and ATP5ME or NSF and ATP5PB and ATP5PD and ATP5MC1 and ATP5ME and ATP5MG and ATP5PF and ATP5MF or ATP5MG and NSF and ATP5PD and ATP5MF and ATP5PB and ATP5PF and ATP5MC1 and ATP5ME or ATP5MG and ATP5MC2 and NSF and ATP5PD and ATP5MF and ATP5PF and ATP5ME and ATP5PB or ATP5MG and NSF and ATP5PD and ATP5MF and ATP5MC3 and ATP5PF and ATP5ME and ATP5PB or ATP5MG and NSF and ATP5PD and ATP5MF and ATP5PB and ATP5MC2 and ATP5PF and ATP5ME or ATP5MG and NSF and ATP5PD and ATP5MF and ATP5MC2 and ATP5PF and ATP5ME and ATP5PB or ATP5MG and NSF and ATP5PD and ATP5PB and ATP5PF and ATP5MF and ATP5MC3 and ATP5ME or ATP5MG and ATP5MC2 and NSF and ATP5PD and ATP5PB and ATP5PF and ATP5MF and ATP5ME or ATP5MC3 and ATP5MG and NSF and ATP5PD and ATP5MF and ATP5PB and ATP5PF and ATP5ME or ATP5MC3 and NSF and ATP5PF and ATP5PB and ATP5PD and ATP5ME and ATP5MG and ATP5MF or NSF and ATP5PD and ATP5ME and ATP5MC3 and ATP5PB and ATP5MG and ATP5MF and ATP5PF or ATP5MC2 and NSF and ATP5PB and ATP5PF and ATP5PD and ATP5ME and ATP5MG and ATP5MF or ATP5MG and NSF and ATP5MC1 and ATP5MF and ATP5PD and ATP5PF and ATP5ME and ATP5PB or ATP5MC3 and NSF and ATP5MF and ATP5PB and ATP5PD and ATP5ME and ATP5MG and ATP5PF or NSF and ATP5MF and ATP5PB and ATP5PD and ATP5ME and ATP5MG and ATP5MC2 and ATP5PF or ATP5MG and NSF and ATP5MC1 and ATP5MF and ATP5PB and ATP5PD and ATP5PF and ATP5ME or ATP5MG and NSF and ATP5MC1 and ATP5MF and ATP5PB and ATP5PD and ATP5PF and ATP5ME or ATP5MG and NSF and ATP5MC1 and ATP5PD and ATP5MF and ATP5PB and ATP5PF and ATP5ME or ATP5MC3 and NSF and ATP5MF and ATP5PD and ATP5ME and ATP5PB and ATP5MG and ATP5PF or ATP5MC2 and NSF and ATP5PB and ATP5PF and ATP5PD and ATP5ME and ATP5MG and ATP5MF or ATP5MC3 and NSF and ATP5PB and ATP5PD and ATP5ME and ATP5MG and ATP5MF and ATP5PF or NSF and ATP5PD and ATP5MC1 and ATP5ME and ATP5PB and ATP5MG and ATP5MF and ATP5PF or ATP5MG and NSF and ATP5MC1 and ATP5PB and ATP5PD and ATP5MF and ATP5PF and ATP5ME or NSF and ATP5PB and ATP5PD and ATP5ME and ATP5MG and ATP5MC2 and ATP5PF and ATP5MF or NSF and ATP5PD and ATP5ME and ATP5MC3 and ATP5PB and ATP5MG and ATP5PF and ATP5MF or ATP5MC2 and NSF and ATP5PB and ATP5PD and ATP5ME and ATP5MG and ATP5MF and ATP5PF or NSF and ATP5MF and ATP5PF and ATP5PB and ATP5PD and ATP5ME and ATP5MG and ATP5MC2 or NSF and ATP5PB and ATP5PD and ATP5MC1 and ATP5ME and ATP5MG and ATP5MF and ATP5PF or NSF and ATP5PB and ATP5PD and ATP5ME and ATP5MG and ATP5MF and ATP5PF and ATP5MC3 or NSF and ATP5PF and ATP5PD and ATP5MC1 and ATP5ME and ATP5PB and ATP5MG and ATP5MF or ATP5MG and NSF and ATP5MC1 and ATP5PD and ATP5PF and ATP5MF and ATP5ME and ATP5PB or ATP5MG and NSF and ATP5PD and ATP5MF and ATP5PB and ATP5MC3 and ATP5PF and ATP5ME or ATP5MG and NSF and ATP5MC1 and ATP5PD and ATP5PF and ATP5PB and ATP5MF and ATP5ME or ATP5MG and NSF and ATP5PD and ATP5MF and ATP5PB and ATP5MC2 and ATP5PF and ATP5ME or ATP5MC2 and NSF and ATP5PB and ATP5PD and ATP5PF and ATP5ME and ATP5MG and ATP5MF or ATP5MG and NSF and ATP5MC1 and ATP5MF and ATP5PD and ATP5PF and ATP5ME and ATP5PB or ATP5MC3 and ATP5MG and NSF and ATP5PD and ATP5PB and ATP5PF and ATP5MF and ATP5ME or ATP5MG and NSF and ATP5PD and ATP5PB and ATP5PF and ATP5MF and ATP5MC1 and ATP5ME or ATP5MC3 and ATP5MG and NSF and ATP5PD and ATP5PB and ATP5MF and ATP5PF and ATP5ME or ATP5MC2 and NSF and ATP5PD and ATP5ME and ATP5PB and ATP5MG and ATP5MF and ATP5PF or ATP5MG and NSF and ATP5PD and ATP5PF and ATP5MF and ATP5MC1 and ATP5ME and ATP5PB or NSF and ATP5PD and ATP5ME and ATP5PB and ATP5MG and ATP5MF and ATP5PF and ATP5MC3 or ATP5MG and NSF and ATP5PD and ATP5MF and ATP5PF and ATP5ME and ATP5MC3 and ATP5PB or ATP5MG and ATP5MC2 and NSF and ATP5PD and ATP5MF and ATP5PB and ATP5PF and ATP5ME or ATP5MC3 and ATP5MG and NSF and ATP5PD and ATP5MF and ATP5PF and ATP5ME and ATP5PB or NSF and ATP5PB and ATP5PD and ATP5PF and ATP5MC1 and ATP5ME and ATP5MG and ATP5MF or ATP5MG and NSF and ATP5PD and ATP5PB and ATP5MF and ATP5PF and ATP5MC3 and ATP5ME or ATP5MG and NSF and ATP5MC1 and ATP5PD and ATP5PB and ATP5MF and ATP5PF and ATP5ME or ATP5MG and ATP5MC2 and NSF and ATP5PD and ATP5MF and ATP5PB and ATP5PF and ATP5ME or ATP5MG and NSF and ATP5PD and ATP5MF and ATP5PB and ATP5MC2 and ATP5PF and ATP5ME or NSF and ATP5MF and ATP5PB and ATP5PF and ATP5PD and ATP5MC1 and ATP5ME and ATP5MG or ATP5MG and NSF and ATP5MC1 and ATP5PB and ATP5PD and ATP5PF and ATP5MF and ATP5ME or ATP5MG and NSF and ATP5PD and ATP5PB and ATP5MF and ATP5PF and ATP5ME and ATP5MC3 or ATP5MC3 and ATP5MG and NSF and ATP5PD and ATP5PB and ATP5MF and ATP5PF and ATP5ME or ATP5MG and NSF and ATP5PD and ATP5MC2 and ATP5PF and ATP5MF and ATP5ME and ATP5PB or ATP5MG and NSF and ATP5MC1 and ATP5MF and ATP5PB and ATP5PD and ATP5PF and ATP5ME or ATP5MG and NSF and ATP5MC1 and ATP5MF and ATP5PB and ATP5PD and ATP5PF and ATP5ME or ATP5MG and NSF and ATP5PD and ATP5MF and ATP5MC2 and ATP5PF and ATP5ME and ATP5PB or ATP5MG and NSF and ATP5PD and ATP5MF and ATP5PB and ATP5PF and ATP5ME and ATP5MC3 or ATP5MC3 and ATP5MG and NSF and ATP5PD and ATP5MF and ATP5PF and ATP5ME and ATP5PB or ATP5MC2 and NSF and ATP5PB and ATP5PD and ATP5ME and ATP5MG and ATP5PF and ATP5MF or NSF and ATP5MF and ATP5PB and ATP5PD and ATP5PF and ATP5MC1 and ATP5ME and ATP5MG or NSF and ATP5MF and ATP5PD and ATP5PF and ATP5ME and ATP5PB and ATP5MG and ATP5MC3 or ATP5MG and NSF and ATP5PD and ATP5MF and ATP5PB and ATP5PF and ATP5ME and ATP5MC3 or ATP5MG and NSF and ATP5PD and ATP5PB and ATP5MF and ATP5MC2 and ATP5PF and ATP5ME or ATP5MG and NSF and ATP5PD and ATP5MF and ATP5PF and ATP5MC1 and ATP5ME and ATP5PB or ATP5MG and NSF and ATP5PD and ATP5MF and ATP5PB and ATP5MC3 and ATP5PF and ATP5ME or ATP5MC3 and ATP5MG and NSF and ATP5PD and ATP5PF and ATP5MF and ATP5ME and ATP5PB or ATP5MC3 and ATP5MG and NSF and ATP5PD and ATP5MF and ATP5PB and ATP5PF and ATP5ME or ATP5MG and ATP5MC2 and NSF and ATP5PD and ATP5MF and ATP5PF and ATP5ME and ATP5PB or ATP5MC3 and NSF and ATP5PB and ATP5PD and ATP5PF and ATP5ME and ATP5MG and ATP5MF or ATP5MC3 and NSF and ATP5PB and ATP5PD and ATP5ME and ATP5MG and ATP5MF and ATP5PF or NSF and ATP5MF and ATP5PB and ATP5PD and ATP5ME and ATP5MG and ATP5MC2 and ATP5PF or NSF and ATP5PB and ATP5PD and ATP5PF and ATP5ME and ATP5MC3 and ATP5MG and ATP5MF or ATP5MG and NSF and ATP5PD and ATP5MF and ATP5PB and ATP5PF and ATP5ME and ATP5MC3 or ATP5MG and ATP5MC2 and NSF and ATP5PD and ATP5MF and ATP5PF and ATP5ME and ATP5PB or ATP5MG and NSF and ATP5PD and ATP5PB and ATP5MF and ATP5PF and ATP5ME and ATP5MC3 or NSF and ATP5MF and ATP5PB and ATP5PD and ATP5PF and ATP5MC1 and ATP5ME and ATP5MG or ATP5MC2 and NSF and ATP5PB and ATP5PD and ATP5PF and ATP5ME and ATP5MG and ATP5MF or ATP5MG and NSF and ATP5PD and ATP5MC2 and ATP5PF and ATP5MF and ATP5ME and ATP5PB or ATP5MG and NSF and ATP5MC1 and ATP5PD and ATP5PB and ATP5MF and ATP5PF and ATP5ME or ATP5MG and ATP5MC2 and NSF and ATP5PD and ATP5PB and ATP5MF and ATP5PF and ATP5ME or NSF and ATP5MF and ATP5PB and ATP5PD and ATP5ME and ATP5MG and ATP5MC2 and ATP5PF or ATP5MC3 and NSF and ATP5PF and ATP5PD and ATP5ME and ATP5PB and ATP5MG and ATP5MF or ATP5MG and NSF and ATP5MC1 and ATP5PB and ATP5PD and ATP5PF and ATP5MF and ATP5ME or ATP5MG and NSF and ATP5MC1 and ATP5PD and ATP5MF and ATP5PB and ATP5PF and ATP5ME or ATP5MG and NSF and ATP5MC1 and ATP5PB and ATP5MF and ATP5PD and ATP5PF and ATP5ME or ATP5MG and NSF and ATP5PD and ATP5PB and ATP5PF and ATP5MF and ATP5MC1 and ATP5ME or ATP5MG and NSF and ATP5PD and ATP5MF and ATP5PB and ATP5PF and ATP5ME and ATP5MC3 or ATP5MC2 and NSF and ATP5MF and ATP5PB and ATP5PD and ATP5PF and ATP5ME and ATP5MG or NSF and ATP5PF and ATP5PD and ATP5ME and ATP5PB and ATP5MG and ATP5MC2 and ATP5MF or ATP5MG and NSF and ATP5MC1 and ATP5MF and ATP5PD and ATP5PF and ATP5ME and ATP5PB or ATP5MG and NSF and ATP5PD and ATP5PB and ATP5MC2 and ATP5MF and ATP5PF and ATP5ME or ATP5MC3 and ATP5MG and NSF and ATP5PD and ATP5MF and ATP5PB and ATP5PF and ATP5ME or NSF and ATP5PD and ATP5ME and ATP5PB and ATP5MG and ATP5MF and ATP5MC3 and ATP5PF or ATP5MG and ATP5MC2 and NSF and ATP5PD and ATP5MF and ATP5PF and ATP5ME and ATP5PB or ATP5MC2 and NSF and ATP5PB and ATP5PD and ATP5ME and ATP5MG and ATP5MF and ATP5PF or NSF and ATP5MF and ATP5PB and ATP5PD and ATP5PF and ATP5ME and ATP5MG and ATP5MC3 or ATP5MG and NSF and ATP5PD and ATP5PB and ATP5MF and ATP5MC3 and ATP5PF and ATP5ME or ATP5MC2 and NSF and ATP5PB and ATP5PD and ATP5ME and ATP5MG and ATP5MF and ATP5PF or NSF and ATP5PF and ATP5PD and ATP5ME and ATP5MC3 and ATP5PB and ATP5MG and ATP5MF or ATP5MC2 and NSF and ATP5MF and ATP5PF and ATP5PD and ATP5ME and ATP5PB and ATP5MG or NSF and ATP5PB and ATP5PD and ATP5ME and ATP5MG and ATP5MC2 and ATP5PF and ATP5MF or ATP5MG and NSF and ATP5MC1 and ATP5PD and ATP5PF and ATP5MF and ATP5ME and ATP5PB or ATP5MC2 and NSF and ATP5PD and ATP5ME and ATP5PB and ATP5MG and ATP5MF and ATP5PF or NSF and ATP5PB and ATP5PD and ATP5PF and ATP5ME and ATP5MG and ATP5MC3 and ATP5MF or NSF and ATP5MF and ATP5PB and ATP5PF and ATP5PD and ATP5ME and ATP5MG and ATP5MC2 or NSF and ATP5MF and ATP5PD and ATP5PF and ATP5ME and ATP5PB and ATP5MG and ATP5MC2 or NSF and ATP5PD and ATP5PF and ATP5MC1 and ATP5ME and ATP5PB and ATP5MG and ATP5MF or ATP5MC3 and ATP5MG and NSF and ATP5PD and ATP5MF and ATP5PB and ATP5PF and ATP5ME or ATP5MG and NSF and ATP5MC1 and ATP5PD and ATP5PF and ATP5MF and ATP5ME and ATP5PB or ATP5MG and NSF and ATP5MC1 and ATP5MF and ATP5PD and ATP5PF and ATP5ME and ATP5PB or ATP5MG and NSF and ATP5PD and ATP5PF and ATP5MC2 and ATP5PB and ATP5MF and ATP5ME or NSF and ATP5MF and ATP5PB and ATP5PD and ATP5PF and ATP5ME and ATP5MC3 and ATP5MG or ATP5MG and ATP5MC2 and NSF and ATP5PD and ATP5MF and ATP5PB and ATP5PF and ATP5ME or NSF and ATP5MF and ATP5PB and ATP5PD and ATP5ME and ATP5MC3 and ATP5MG and ATP5PF or ATP5MC2 and NSF and ATP5PB and ATP5PD and ATP5ME and ATP5MG and ATP5MF and ATP5PF or ATP5MC3 and NSF and ATP5MF and ATP5PB and ATP5PD and ATP5ME and ATP5MG and ATP5PF or NSF and ATP5PD and ATP5PF and ATP5ME and ATP5MC3 and ATP5PB and ATP5MG

Subsystem: Oxidative phosphorylation